Model Exported from COBRA Toolbox (pwendering/COMMIT): Reactions with no subsystem (part 5 of 7)
Organism: an organism or community that the file does not name
1483 reactions and 570 genes.

- H2O + DATP → H+ + Diphosphate + DAMP in the cytosol. MNXR97173_c, encoded by Soil809|Soil809.peg.414.
- H2O + DAMP → Deoxyadenosine + Phosphate in the cytosol. MNXR102036_c, encoded by Soil809|Soil809.peg.1124.
- H+ + H2O + Deoxyadenosine → Ammonium + Deoxyinosine in the cytosol. MNXR97076_c, encoded by Soil809|Soil809.peg.1435.
- Deoxyadenosine + Phosphate → Adenine + 2-deoxy-α-D-ribose 1-phosphate in the cytosol. MNXR103344_c, encoded by Soil809|Soil809.peg.1441.
- Adenosine + Phosphate ⇌ Adenine + Alpha-D-Ribose 1-phosphate in the cytosol. MNXR103343_c, encoded by Soil809|Soil809.peg.1441.
- Adenine + 5-Phospho-alpha-D-ribose 1-diphosphate → Diphosphate + AMP in the cytosol. MNXR95482_c, encoded by Soil809|Soil809.peg.1148.
- Phosphate + a purine ribonucleoside ⇌ Alpha-D-Ribose 1-phosphate + a purine base in the cytosol. MNXR116139_c, encoded by Soil809|Soil809.peg.1441.
- Alpha-D-Ribose 1-phosphate ⇌ 3 ribose 5 phosphate in the cytosol. MNXR106810_c, encoded by Soil809|Soil809.peg.820 or Soil809|Soil809.peg.1440 or Soil809|Soil809.peg.1526.
- Cytidine + Phosphate ⇌ Alpha-D-Ribose 1-phosphate + Cytosine in the cytosol. MNXR103376_c, encoded by Soil809|Soil809.peg.1433.
- H+ + H2O + Cytosine → Ammonium + Uracil in the cytosol. MNXR96927_c, encoded by Soil809|Soil809.peg.782.
- ATP + DAMP → DADP + ADP in the cytosol. MNXR96117_c, encoded by Soil809|Soil809.peg.698.
- H2O + DADP + an oxidized NrdH glutaredoxin-like protein ⇌ ADP + a reduced NrdH glutaredoxin-like protein in the cytosol. MNXR123415_c, encoded by Soil809|Soil809.peg.502 or Soil809|Soil809.peg.500.
- H2O + DGDP + an oxidized NrdH glutaredoxin-like protein ⇌ GDP + a reduced NrdH glutaredoxin-like protein in the cytosol. MNXR123416_c, encoded by Soil809|Soil809.peg.502 or Soil809|Soil809.peg.500.
- H+ + DADP + Phosphoenolpyruvate → Pyruvate + DATP in the cytosol. MNXR97145_c, encoded by Soil809|Soil809.peg.2207.
- IMP + Ammonium + Nicotinamide adenine dinucleotide phosphate ⇌ 2 H+ + GMP + Nicotinamide adenine dinucleotide phosphate - reduced in the cytosol. MNXR100382_c, encoded by Soil809|Soil809.peg.665.
- H2O + ATP + L-Glutamine + Xanthosine 5'-phosphate → 2 H+ + Diphosphate + GMP + AMP + L-Glutamate in the cytosol. MNXR138486_c, encoded by Soil809|Soil809.peg.2277 or Soil809|Soil809.peg.302 or Soil809|Soil809.peg.662.
- IMP + L-Aspartate + GTP → 2 H+ + GDP + Phosphate + Adenylosuccinate in the cytosol. MNXR140004_c, encoded by Soil809|Soil809.peg.1071.
- Adenylosuccinate → AMP + Fumarate in the cytosol. MNXR140008_c, encoded by Soil809|Soil809.peg.993.
- Flavin adenine dinucleotide reduced + Fumarate → H+ + Succinate + Flavin adenine dinucleotide oxidized in the cytosol. MNXR99636_c, encoded by Soil809|Soil809.peg.1426 or Soil809|Soil809.peg.1425 or (Soil809|Soil809.peg.1423 and Soil809|Soil809.peg.1424).
- H2O + Fumarate ⇌ L-Malate in the cytosol. MNXR99705_c, encoded by Soil809|Soil809.peg.378.
- Menaquinone 8 + L-Malate → Menaquinol 8 + Oxaloacetate in the cytosol. MNXR101441_c, encoded by Soil809|Soil809.peg.1317.
- H+ + Flavin adenine dinucleotide oxidized + L-Malate ⇌ Flavin adenine dinucleotide reduced + Oxaloacetate in the cytosol. MNXR97508_c, encoded by Soil809|Soil809.peg.1317.
- Oxaloacetate + Pretyrosine ⇌ L-Aspartate + Prephenate in the cytosol. MNXR107146_c, encoded by Soil809|Soil809.peg.998.
- H+ + L-Aspartate → CO2 + Beta-Alanine in the cytosol. MNXR96077_c, encoded by Soil809|Soil809.peg.111.
- 2 H+ + Nicotinamide adenine dinucleotide - reduced + Beta-Alanine ⇌ H2O + 3 Aminopropanal + Nicotinamide adenine dinucleotide in the cytosol. MNXR95748_c, encoded by Soil809|Soil809.peg.2013 or Soil809|Soil809.peg.2014.
- Beta-Alanine + ATP + Pantoate → 2 H+ + Diphosphate + AMP + (R)-Pantothenate in the cytosol. MNXR141944_c, encoded by Soil809|Soil809.peg.1160.
- H2O + O2 + L-Aspartate → Ammonium + Hydrogen peroxide + Oxaloacetate in the cytosol. MNXR96088_c, encoded by Soil809|Soil809.peg.2037.
- a menaquinone + L-Malate ⇌ a menaquinol + Oxaloacetate in the cytosol. MNXR123809_c, encoded by Soil809|Soil809.peg.1317.
- O2 + 2 a menaquinol → 2 a menaquinone + 2 H2O in the cytosol. MNXR117388_c, encoded by Soil809|Soil809.peg.2327.
- a menaquinone + Glycerol 3-phosphate → a menaquinol + Dihydroxyacetone phosphate in the cytosol. MNXR119578_c, encoded by Soil809|Soil809.peg.1413.
- Sedoheptulose 1 7 bisphosphate ⇌ D-Erythrose 4-phosphate + Dihydroxyacetone phosphate in the cytosol. MNXR99461_c, encoded by Soil809|Soil809.peg.368.
- H2O + D-Erythrose 4-phosphate + Nicotinamide adenine dinucleotide → 2 H+ + Nicotinamide adenine dinucleotide - reduced + 4-Phospho-D-erythronate in the cytosol. MNXR97842_c, encoded by Soil809|Soil809.peg.2224.
- 4-Phospho-D-erythronate + Nicotinamide adenine dinucleotide ⇌ H+ + Nicotinamide adenine dinucleotide - reduced + 2-Oxo-3-hydroxy-4-phosphobutanoate in the cytosol. MNXR102495_c, no gene assigned.
- D-Xylulose 5-phosphate + D-Erythrose 4-phosphate ⇌ Glyceraldehyde 3-phosphate + 2 β-D-fructofuranose 6-phosphate in the cytosol. MNXR104869_c, encoded by Soil809|Soil809.peg.2234.
- D-Ribulose 5-phosphate + L-Glutamine + Glyceraldehyde 3-phosphate → H+ + Pyridoxal 5'-phosphate + 3 H2O + L-Glutamate + Phosphate in the cytosol. MNXR103369_c, encoded by Soil809|Soil809.peg.2148 or Soil809|Soil809.peg.2147.
- Pyridoxal 5'-phosphate + H2O → Pyridoxal + Phosphate in the cytosol. MNXR103368_c, encoded by Soil809|Soil809.peg.1064 or Soil809|Soil809.peg.2145 or Soil809|Soil809.peg.816.
- ATP + Pyridoxal → H+ + Pyridoxal 5'-phosphate + ADP in the cytosol. MNXR103361_c, encoded by Soil809|Soil809.peg.2145.
- Ammonium + 2 H2O + Pyridoxal + 0.5 O2 ⇌ 2 Hydrogen peroxide + Pyridoxamine in the cytosol. MNXR103365_c, encoded by Soil809|Soil809.peg.110.
- ATP + Pyridoxamine → H+ + Pyridoxamine 5'-phosphate + ADP in the cytosol. MNXR103357_c, encoded by Soil809|Soil809.peg.2145.
- H2O + Pyridoxamine 5'-phosphate → Pyridoxamine + Phosphate in the cytosol. MNXR100763_c, encoded by Soil809|Soil809.peg.1064.
- H2O + O2 + Pyridoxamine → 2 Ammonium + Hydrogen peroxide + Pyridoxal in the cytosol. MNXR103367_c, encoded by Soil809|Soil809.peg.110.
- H2O + Pyridoxamine 5'-phosphate + O2 → Ammonium + Pyridoxal 5'-phosphate + Hydrogen peroxide in the cytosol. MNXR103355_c, encoded by Soil809|Soil809.peg.110.
- β-D-fructose 1,6-bisphosphate ⇌ Glyceraldehyde 3-phosphate + Dihydroxyacetone phosphate in the cytosol. MNXR138345_c, encoded by Soil809|Soil809.peg.368.
- H2O + Nicotinamide adenine dinucleotide phosphate + Glyceraldehyde 3-phosphate → 2 H+ + 3-Phospho-D-glycerate + Nicotinamide adenine dinucleotide phosphate - reduced in the cytosol. MNXR106811_c, encoded by Soil809|Soil809.peg.2013 or Soil809|Soil809.peg.1900 or Soil809|Soil809.peg.305 or Soil809|Soil809.peg.195 or Soil809|Soil809.peg.1568 or Soil809|Soil809.peg.2390 or Soil809|Soil809.peg.1389 or Soil809|Soil809.peg.361.
- 3-Phospho-D-glycerate + Nicotinamide adenine dinucleotide → H+ + Nicotinamide adenine dinucleotide - reduced + 3-Phosphohydroxypyruvate in the cytosol. MNXR102527_c, encoded by Soil809|Soil809.peg.1590.
- 3 Phosphoglycerate + Nicotinamide adenine dinucleotide ⇌ H+ + Nicotinamide adenine dinucleotide - reduced + 3-Phosphohydroxypyruvate in the cytosol. MNXR132639_c, encoded by Soil809|Soil809.peg.2056 or Soil809|Soil809.peg.1590.
- D-Glycerate 2-phosphate ⇌ 3-Phospho-D-glycerate in the cytosol. MNXR102547_c, encoded by Soil809|Soil809.peg.1346 or Soil809|Soil809.peg.59.
- a [protein]-L-histidine + 2,3-diphospho-D-glycerate ⇌ 3-Phospho-D-glycerate + a [protein]-Nπ-phospho-L-histidine in the cytosol. MNXR119409_c, encoded by Soil809|Soil809.peg.1346.
- D-Glycerate 2-phosphate + a [protein]-Nπ-phospho-L-histidine ⇌ a [protein]-L-histidine + 2,3-diphospho-D-glycerate in the cytosol. MNXR119408_c, encoded by Soil809|Soil809.peg.1346.
- 2 Sedoheptulose 7-phosphate + Glyceraldehyde 3-phosphate ⇌ D-Erythrose 4-phosphate + 2 β-D-fructofuranose 6-phosphate in the cytosol. MNXR104715_c, encoded by Soil809|Soil809.peg.2233 or Soil809|Soil809.peg.2232.
- ATP + β-D-fructofuranose 6-phosphate ⇌ H+ + ADP + β-D-fructose 1,6-bisphosphate in the cytosol. MNXR138698_c, encoded by Soil809|Soil809.peg.892.
- H2O + β-D-fructose 1,6-bisphosphate → β-D-fructofuranose 6-phosphate + Phosphate in the cytosol. MNXR138109_c, encoded by Soil809|Soil809.peg.367.
- Diphosphate + 2 β-D-fructofuranose 6-phosphate ⇌ H+ + Phosphate + 2 β-D-fructose 1,6-bisphosphate in the cytosol. MNXR139083_c, encoded by Soil809|Soil809.peg.892.
- 2 D-Glucose 6-phosphate ⇌ 2 β-D-fructofuranose 6-phosphate in the cytosol. MNXR102535_c, encoded by Soil809|Soil809.peg.2233 or Soil809|Soil809.peg.2232.
- ATP + 2 D-Fructose ⇌ ADP + 2 β-D-fructofuranose 6-phosphate in the cytosol. MNXR138998_c, encoded by Soil809|Soil809.peg.1958.
- alpha-D-glucose 6-phosphate ⇌ 2 β-D-fructofuranose 6-phosphate in the cytosol. MNXR102536_c, encoded by Soil809|Soil809.peg.2233 or Soil809|Soil809.peg.2232.
- Beta D glucose 6 phosphate C6H11O9P ⇌ 2 β-D-fructofuranose 6-phosphate in the cytosol. MNXR99910_c, encoded by Soil809|Soil809.peg.2233 or Soil809|Soil809.peg.2232.
- Sorbitol 6 phosphate + Nicotinamide adenine dinucleotide ⇌ H+ + Nicotinamide adenine dinucleotide - reduced + 2 β-D-fructofuranose 6-phosphate in the cytosol. MNXR104285_c, encoded by Soil809|Soil809.peg.1569 or Soil809|Soil809.peg.1367.
- H2O + Glyceraldehyde 3-phosphate + Nicotinamide adenine dinucleotide → 2 H+ + Nicotinamide adenine dinucleotide - reduced + 3-Phospho-D-glycerate in the cytosol. MNXR114174_c, encoded by Soil809|Soil809.peg.2013 or Soil809|Soil809.peg.1900 or Soil809|Soil809.peg.305 or Soil809|Soil809.peg.195 or Soil809|Soil809.peg.1568 or Soil809|Soil809.peg.2390 or Soil809|Soil809.peg.1389 or Soil809|Soil809.peg.361.
- D-Fructose 1-phosphate ⇌ D-Glyceraldehyde + Dihydroxyacetone phosphate in the cytosol. MNXR99460_c, encoded by Soil809|Soil809.peg.368.
- H+ + Nicotinamide adenine dinucleotide - reduced + D-Glyceraldehyde ⇌ Nicotinamide adenine dinucleotide + Glycerol in the cytosol. MNXR95709_c, encoded by Soil809|Soil809.peg.162 or Soil809|Soil809.peg.315.
- ATP + Glycerol → H+ + Glycerol 3-phosphate + ADP in the cytosol. MNXR100348_c, encoded by Soil809|Soil809.peg.1415.
- Menaquinone 7 C46H64O2 + Glycerol 3-phosphate → Menaquinol 7 C46H66O2 + Dihydroxyacetone phosphate in the cytosol. MNXR99879_c, no gene assigned.
- H2O + Dihydroxyacetone phosphate → Dihydroxyacetone + Phosphate in the cytosol. MNXR95764_c, encoded by Soil809|Soil809.peg.2069.
- H+ + Dihydroxyacetone phosphate + NAD(P)H → Glycerol 3-phosphate + NAD(P)+ in the cytosol. MNXR115935_c, encoded by Soil809|Soil809.peg.1653.
- Hydroxymethylglutathione + NAD(P)+ → H+ + S-Formylglutathione + NAD(P)H in the cytosol. MNXR121649_c, encoded by Soil809|Soil809.peg.315.
- 2 H+ + 3 Hydroxy L 1 pyrroline 5 carboxylate + NAD(P)H → trans 4 Hydroxy L proline + NAD(P)+ in the cytosol. MNXR123789_c, encoded by Soil809|Soil809.peg.778.
- 2 D-Glucose 6-phosphate + NAD(P)+ ⇌ H+ + 6-phospho-D-glucono-1,5-lactone + NAD(P)H in the cytosol. MNXR118956_c, encoded by Soil809|Soil809.peg.2231.
- H+ + Sulfur + NAD(P)H → NAD(P)+ + hydrogen sulfide in the cytosol. MNXR118754_c, encoded by Soil809|Soil809.peg.57.
- Gamma-glutamyl-gamma-butyraldehyde + H2O + NAD(P)+ → 2 H+ + Gamma-glutamyl-gamma aminobutyric acid + NAD(P)H in the cytosol. MNXR123175_c, encoded by Soil809|Soil809.peg.2013 or Soil809|Soil809.peg.1900 or Soil809|Soil809.peg.305 or Soil809|Soil809.peg.1568.
- Gamma-glutamyl-gamma-butyraldehyde + H2O + Nicotinamide adenine dinucleotide phosphate ⇌ 2 H+ + Gamma-glutamyl-gamma aminobutyric acid + Nicotinamide adenine dinucleotide phosphate - reduced in the cytosol. MNXR100113_c, encoded by Soil809|Soil809.peg.305.
- 2 H+ + anthraniloyl-CoA + O2 + 2 NAD(P)H → 2-amino-5-oxocyclohex-1-enecarboxyl-CoA + H2O + 2 NAD(P)+ in the cytosol. MNXR115703_c, encoded by Soil809|Soil809.peg.150.
- H+ + 2,5-didehydro-D-gluconate + NAD(P)H ⇌ 2-keto-L-gulonate + NAD(P)+ in the cytosol. MNXR117346_c, encoded by Soil809|Soil809.peg.490 or Soil809|Soil809.peg.505.
- 2 H+ + 2 Nicotinamide adenine dinucleotide - reduced + anthraniloyl-CoA + O2 ⇌ 2-amino-5-oxocyclohex-1-enecarboxyl-CoA + H2O + 2 Nicotinamide adenine dinucleotide in the cytosol. MNXR108578_c, encoded by Soil809|Soil809.peg.150.
- 2 H+ + anthraniloyl-CoA + O2 + 2 Nicotinamide adenine dinucleotide phosphate - reduced ⇌ 2-amino-5-oxocyclohex-1-enecarboxyl-CoA + H2O + 2 Nicotinamide adenine dinucleotide phosphate in the cytosol. MNXR108579_c, encoded by Soil809|Soil809.peg.150.
- H+ + L-Aspartate 4-semialdehyde + NAD(P)H → L-Homoserine + NAD(P)+ in the cytosol. MNXR115966_c, encoded by Soil809|Soil809.peg.1872.
- L-Homoserine + Nicotinamide adenine dinucleotide ⇌ H+ + Nicotinamide adenine dinucleotide - reduced + L-Aspartate 4-semialdehyde in the cytosol. MNXR100735_c, encoded by Soil809|Soil809.peg.1872.
- L-Homoserine + Nicotinamide adenine dinucleotide phosphate ⇌ H+ + L-Aspartate 4-semialdehyde + Nicotinamide adenine dinucleotide phosphate - reduced in the cytosol. MNXR100734_c, encoded by Soil809|Soil809.peg.1872.
- ATP + L-Homoserine → H+ + O-Phospho-L-homoserine + ADP in the cytosol. MNXR100737_c, encoded by Soil809|Soil809.peg.1874.
- O-Phospho-L-homoserine + H2O → L-Threonine + Phosphate in the cytosol. MNXR104846_c, encoded by Soil809|Soil809.peg.1873.
- L-Threonine → Glycine + Acetaldehyde in the cytosol. MNXR104833_c, encoded by Soil809|Soil809.peg.1052.
- H2O + Nicotinamide adenine dinucleotide phosphate + Acetaldehyde → 2 H+ + Acetate + Nicotinamide adenine dinucleotide phosphate - reduced in the cytosol. MNXR95750_c, encoded by Soil809|Soil809.peg.2013 or Soil809|Soil809.peg.1900 or Soil809|Soil809.peg.305 or Soil809|Soil809.peg.928.
- H+ + Nicotinamide adenine dinucleotide phosphate - reduced + Acetaldehyde → Ethanol + Nicotinamide adenine dinucleotide phosphate in the cytosol. MNXR95726_c, encoded by Soil809|Soil809.peg.490 or Soil809|Soil809.peg.505.
- Hydrogen peroxide + Ethanol → 2 H2O + Acetaldehyde in the cytosol. MNXR96457_c, encoded by Soil809|Soil809.peg.1533.
- L-Threonine → Ammonium + 2-Oxobutanoate in the cytosol. MNXR104714_c, encoded by Soil809|Soil809.peg.390.
- L-Threonine + Nicotinamide adenine dinucleotide → H+ + Nicotinamide adenine dinucleotide - reduced + L-2-Amino-3-oxobutanoate in the cytosol. MNXR103402_c, encoded by Soil809|Soil809.peg.1370.
- H+ + 2-dehydro-6-phospho-D-gluconate + NAD(P)H → 6-Phospho-D-gluconate + NAD(P)+ in the cytosol. MNXR114898_c, encoded by Soil809|Soil809.peg.1590.
- 6-Phospho-D-gluconate + Nicotinamide adenine dinucleotide phosphate → CO2 + D-Ribulose 5-phosphate + Nicotinamide adenine dinucleotide phosphate - reduced in the cytosol. MNXR100389_c, encoded by Soil809|Soil809.peg.422.
- Alpha-D-Ribose 5-phosphate ⇌ D-Ribulose 5-phosphate in the cytosol. MNXR104084_c, encoded by Soil809|Soil809.peg.1822.
- ATP + D Ribulose ⇌ H+ + D-Ribulose 5-phosphate + ADP in the cytosol. MNXR103432_c, encoded by Soil809|Soil809.peg.1274.
- H+ + Nicotinamide adenine dinucleotide - reduced + D-Ribulose 5-phosphate → H2O + 1-deoxy-D-xylulose 5-phosphate + Nicotinamide adenine dinucleotide in the cytosol. MNXR123390_c, encoded by Soil809|Soil809.peg.61 or Soil809|Soil809.peg.1949.
- 1-deoxy-D-xylulose 5-phosphate + O-Phospho-4-hydroxy-L-threonine + Nicotinamide adenine dinucleotide → H+ + Nicotinamide adenine dinucleotide - reduced + CO2 + 2 H2O + Pyridoxine 5'-phosphate + Phosphate in the cytosol. MNXR102439_c, no gene assigned.
- O2 + Pyridoxine 5'-phosphate → Pyridoxal 5'-phosphate + Hydrogen peroxide in the cytosol. MNXR102438_c, encoded by Soil809|Soil809.peg.110.
- H2O + Pyridoxine 5'-phosphate → Pyridoxine + Phosphate in the cytosol. MNXR102440_c, encoded by Soil809|Soil809.peg.1064 or Soil809|Soil809.peg.2145 or Soil809|Soil809.peg.816.
- ATP + Pyridoxine → H+ + Pyridoxine 5'-phosphate + ADP in the cytosol. MNXR103362_c, encoded by Soil809|Soil809.peg.2145.
- O2 + Pyridoxine → Hydrogen peroxide + Pyridoxal in the cytosol. MNXR103363_c, encoded by Soil809|Soil809.peg.110.
- 6-Phospho-D-gluconate + Nicotinamide adenine dinucleotide → Nicotinamide adenine dinucleotide - reduced + CO2 + D-Ribulose 5-phosphate in the cytosol. MNXR113581_c, encoded by Soil809|Soil809.peg.422.
- 6-Phospho-D-gluconate + Nicotinamide adenine dinucleotide ⇌ H+ + Nicotinamide adenine dinucleotide - reduced + 2-dehydro-6-phospho-D-gluconate in the cytosol. MNXR107282_c, encoded by Soil809|Soil809.peg.1590.
- D-Glucose 6-phosphate + Nicotinamide adenine dinucleotide phosphate ⇌ H+ + 6-phospho-D-glucono-1,5-lactone + Nicotinamide adenine dinucleotide phosphate - reduced in the cytosol. MNXR99907_c, encoded by Soil809|Soil809.peg.2231 or Soil809|Soil809.peg.2375.
- H2O + 6-phospho-D-glucono-1,5-lactone → H+ + 6-Phospho-D-gluconate in the cytosol. MNXR102539_c, encoded by Soil809|Soil809.peg.2229 or Soil809|Soil809.peg.432.
- Beta D glucose 6 phosphate C6H11O9P + Nicotinamide adenine dinucleotide ⇌ H+ + Nicotinamide adenine dinucleotide - reduced + 6-phospho-D-glucono-1,5-lactone in the cytosol. MNXR114219_c, encoded by Soil809|Soil809.peg.2231.
- Flavin adenine dinucleotide oxidized + trans 4 Hydroxy L proline ⇌ 3 Hydroxy L 1 pyrroline 5 carboxylate + Flavin adenine dinucleotide reduced in the cytosol. MNXR108080_c, encoded by Soil809|Soil809.peg.883.
- 3 Hydroxy L 1 pyrroline 5 carboxylate + 2 H2O + Nicotinamide adenine dinucleotide ⇌ H+ + Nicotinamide adenine dinucleotide - reduced + erythro-4-hydroxy-L-glutamate in the cytosol. MNXR102616_c, encoded by Soil809|Soil809.peg.2013 or Soil809|Soil809.peg.1900 or Soil809|Soil809.peg.305 or Soil809|Soil809.peg.195 or Soil809|Soil809.peg.1568 or Soil809|Soil809.peg.361 or Soil809|Soil809.peg.883.
- 3 Hydroxy L 1 pyrroline 5 carboxylate + 2 H2O + Nicotinamide adenine dinucleotide phosphate ⇌ H+ + Nicotinamide adenine dinucleotide phosphate - reduced + erythro-4-hydroxy-L-glutamate in the cytosol. MNXR105368_c, encoded by Soil809|Soil809.peg.2013 or Soil809|Soil809.peg.1900 or Soil809|Soil809.peg.305 or Soil809|Soil809.peg.195 or Soil809|Soil809.peg.1568 or Soil809|Soil809.peg.361 or Soil809|Soil809.peg.883.
- Nicotinamide adenine dinucleotide + trans 4 Hydroxy L proline ⇌ H+ + Nicotinamide adenine dinucleotide - reduced + 3 Hydroxy L 1 pyrroline 5 carboxylate in the cytosol. MNXR100698_c, encoded by Soil809|Soil809.peg.778.
- Nicotinamide adenine dinucleotide phosphate + trans 4 Hydroxy L proline ⇌ H+ + 3 Hydroxy L 1 pyrroline 5 carboxylate + Nicotinamide adenine dinucleotide phosphate - reduced in the cytosol. MNXR100699_c, encoded by Soil809|Soil809.peg.778.
- Hydroxymethylglutathione + Nicotinamide adenine dinucleotide ⇌ H+ + Nicotinamide adenine dinucleotide - reduced + S-Formylglutathione in the cytosol. MNXR99237_c, encoded by Soil809|Soil809.peg.315.
- H2O + 2-hexadec-9-enoyl-sn-glycerol 3-phosphate ⇌ 2 H+ + Glycerol 3-phosphate + hexadecenoate in the cytosol. MNXR135864_c, encoded by Soil809|Soil809.peg.834.
- Ubiquinone + Glycerol 3-phosphate → Ubiquinol + Dihydroxyacetone phosphate in the cytosol. MNXR123236_c, encoded by Soil809|Soil809.peg.1413.
- H+ + Nicotinamide adenine dinucleotide - reduced + Dihydroxyacetone phosphate → Glycerol 3-phosphate + Nicotinamide adenine dinucleotide in the cytosol. MNXR99876_c, encoded by Soil809|Soil809.peg.1653.
- O2 + Glycerol 3-phosphate → Hydrogen peroxide + Dihydroxyacetone phosphate in the cytosol. MNXR99890_c, encoded by Soil809|Soil809.peg.1413.
- ATP + Glycerol → H+ + glycerol 2-phosphate + ADP in the cytosol. MNXR117109_c, encoded by Soil809|Soil809.peg.2478.
- H2O + glycerol 2-phosphate → Glycerol + Phosphate in the cytosol. MNXR99852_c, encoded by Soil809|Soil809.peg.1225.
- H+ + D-Glyceraldehyde + Nicotinamide adenine dinucleotide phosphate - reduced → Nicotinamide adenine dinucleotide phosphate + Glycerol in the cytosol. MNXR95711_c, encoded by Soil809|Soil809.peg.1894.
- H2O + D-Glyceraldehyde + Nicotinamide adenine dinucleotide → 2 H+ + Nicotinamide adenine dinucleotide - reduced + (R)-Glycerate in the cytosol. MNXR100310_c, encoded by Soil809|Soil809.peg.2013.
- (R)-Glycerate + ATP → H+ + 3-Phospho-D-glycerate + ADP in the cytosol. MNXR100328_c, encoded by Soil809|Soil809.peg.1145.
- (R)-Glycerate + ATP → H+ + D-Glycerate 2-phosphate + ADP in the cytosol. MNXR100329_c, encoded by Soil809|Soil809.peg.1145.
- D-Glycerate 2-phosphate ⇌ 3 Phosphoglycerate in the cytosol. MNXR133115_c, encoded by Soil809|Soil809.peg.1346.
- ATP + Glycerate ⇌ H+ + 3 Phosphoglycerate + ADP in the cytosol. MNXR141891_c, encoded by Soil809|Soil809.peg.1145.
- (R)-Glycerate + Nicotinamide adenine dinucleotide ⇌ H+ + Nicotinamide adenine dinucleotide - reduced + hydroxypyruvate in the cytosol. MNXR100325_c, encoded by Soil809|Soil809.peg.1590.
- H+ + hydroxypyruvate + Nicotinamide adenine dinucleotide phosphate - reduced → (R)-Glycerate + Nicotinamide adenine dinucleotide phosphate in the cytosol. MNXR100336_c, encoded by Soil809|Soil809.peg.1590 or Soil809|Soil809.peg.805.
- H2O + D-Glyceraldehyde + Nicotinamide adenine dinucleotide → 2 H+ + Nicotinamide adenine dinucleotide - reduced + Glycerate in the cytosol. MNXR141907_c, encoded by Soil809|Soil809.peg.2013 or Soil809|Soil809.peg.2014.
- ATP + D-Glyceraldehyde → H+ + ADP + Glyceraldehyde 3-phosphate in the cytosol. MNXR104940_c, encoded by Soil809|Soil809.peg.646.
- H2O + D-Glyceraldehyde + 2 an oxidized unknown electron carrier → H+ + (R)-Glycerate + a reduced unknown electron carrier in the cytosol. MNXR115936_c, encoded by Soil809|Soil809.peg.2013 or Soil809|Soil809.peg.1900 or Soil809|Soil809.peg.305 or Soil809|Soil809.peg.195 or Soil809|Soil809.peg.1568.
- a menaquinone + (S)-Dihydroorotate → Orotate + a menaquinol in the cytosol. MNXR123317_c, encoded by Soil809|Soil809.peg.2332.
- Diphosphate + Orotidine 5'-phosphate ⇌ Orotate + 5-Phospho-alpha-D-ribose 1-diphosphate in the cytosol. MNXR102231_c, encoded by Soil809|Soil809.peg.1062.
- H+ + Nicotinate + 5-Phospho-alpha-D-ribose 1-diphosphate → Diphosphate + Nicotinate D-ribonucleotide in the cytosol. MNXR101910_c, encoded by Soil809|Soil809.peg.210.
- H2O + Deamino-NAD+ ⇌ AMP + Nicotinate D-ribonucleotide in the cytosol. MNXR97624_c, encoded by Soil809|Soil809.peg.296.
- Diphosphate + N-(5-Phospho-D-ribosyl)anthranilate ⇌ 2 3 Hydroxyanthranilate + 5-Phospho-alpha-D-ribose 1-diphosphate in the cytosol. MNXR95842_c, encoded by Soil809|Soil809.peg.948 or Soil809|Soil809.peg.2318.
- O2 + (S)-malate ⇌ Hydrogen peroxide + Oxaloacetate in the cytosol. MNXR101715_c, encoded by Soil809|Soil809.peg.1317.
- Flavin adenine dinucleotide oxidized + (S)-malate ⇌ Flavin adenine dinucleotide reduced + Oxaloacetate in the cytosol. MNXR97508_c, encoded by Soil809|Soil809.peg.1317.
- Flavin adenine dinucleotide reduced + Oxaloacetate → Flavin adenine dinucleotide oxidized + (S)-malate in the cytosol. MNXR97508_c_r, encoded by Soil809|Soil809.peg.1317.
- (S)-malate ⇌ H2O + Fumarate in the cytosol. MNXR99705_c, encoded by Soil809|Soil809.peg.378.
- Ubiquinone-8 + L-Aspartate → H+ + Ubiquinol-8 + Iminoaspartate in the cytosol. MNXR96091_c, encoded by Soil809|Soil809.peg.2037.
- O2 + L-Aspartate → H+ + Hydrogen peroxide + Iminoaspartate in the cytosol. MNXR96094_c, encoded by Soil809|Soil809.peg.2037.
- L-Aspartate → Ammonium + Fumarate in the cytosol. MNXR96099_c, encoded by Soil809|Soil809.peg.87.
- ATP + L-Aspartate → 4-Phospho-L-aspartate + ADP in the cytosol. MNXR96085_c, encoded by Soil809|Soil809.peg.1292.
- H+ + 4-Phospho-L-aspartate + Nicotinamide adenine dinucleotide phosphate - reduced → L-Aspartate 4-semialdehyde + Nicotinamide adenine dinucleotide phosphate + Phosphate in the cytosol. MNXR96039_c, encoded by Soil809|Soil809.peg.1293.
- Prephenate + Nicotinamide adenine dinucleotide → Nicotinamide adenine dinucleotide - reduced + CO2 + 3-(4-Hydroxyphenyl)pyruvate in the cytosol. MNXR103121_c, encoded by Soil809|Soil809.peg.1077 or Soil809|Soil809.peg.2462.
- H+ + Prephenate → CO2 + H2O + Phenylpyruvate in the cytosol. MNXR138717_c, encoded by Soil809|Soil809.peg.819.
- H+ + Prephenate → CO2 + 3-phenyl-2-oxopropanoate + H2O in the cytosol. MNXR126086_c, encoded by Soil809|Soil809.peg.819.
- IMP + H2O → Inosine + Phosphate in the cytosol. MNXR102030_c, encoded by Soil809|Soil809.peg.1124.
- Inosine + Phosphate → Hypoxanthine + Alpha-D-Ribose 1-phosphate in the cytosol. MNXR103347_c, encoded by Soil809|Soil809.peg.1441.
- H2O + Inosine → Hypoxanthine + D-Ribose in the cytosol. MNXR100844_c, encoded by Soil809|Soil809.peg.1434.
- D-Ribose + ATP → H+ + ADP + 3 ribose 5 phosphate in the cytosol. MNXR140148_c, encoded by Soil809|Soil809.peg.287.
- IMP + H2O + Nicotinamide adenine dinucleotide ⇌ H+ + Nicotinamide adenine dinucleotide - reduced + XMP in the cytosol. MNXR100830_c, encoded by Soil809|Soil809.peg.153 or Soil809|Soil809.peg.666.
- H2O + XMP + ATP + L-Glutamine → 2 H+ + Diphosphate + GMP + AMP + L-Glutamate in the cytosol. MNXR100384_c, encoded by Soil809|Soil809.peg.662.
- Ammonium + XMP + ATP → 2 H+ + Diphosphate + GMP + AMP in the cytosol. MNXR100383_c, encoded by Soil809|Soil809.peg.662.
- Sedoheptulose 7-phosphate + ATP ⇌ H+ + Sedoheptulose 1 7 bisphosphate + ADP in the cytosol. MNXR102510_c, encoded by Soil809|Soil809.peg.892.
- Sedoheptulose 1 7 bisphosphate + H2O → 2 Sedoheptulose 7-phosphate + Phosphate in the cytosol. MNXR104279_c, encoded by Soil809|Soil809.peg.367.
- Guanosine + Phosphate → Guanine + Alpha-D-Ribose 1-phosphate in the cytosol. MNXR103345_c, encoded by Soil809|Soil809.peg.1441.
- H2O + CTP → H+ + Diphosphate + CMP in the cytosol. MNXR102053_c, encoded by Soil809|Soil809.peg.1149 or Soil809|Soil809.peg.1334 or Soil809|Soil809.peg.414.
- UTP + H2O + ATP + L-Glutamine → 2 H+ + CTP + ADP + L-Glutamate + Phosphate in the cytosol. MNXR96945_c, encoded by Soil809|Soil809.peg.2473.
- H+ + UTP + Alpha-D-Galactose 1-phosphate ⇌ Diphosphate + UDPgalactose in the cytosol. MNXR138471_c, encoded by Soil809|Soil809.peg.1319.
- UDPglucose ⇌ UDPgalactose in the cytosol. MNXR138907_c, encoded by Soil809|Soil809.peg.1474 or Soil809|Soil809.peg.1501 or Soil809|Soil809.peg.1507 or Soil809|Soil809.peg.1520.
- H+ + UTP + D-Glucose 1-phosphate → Diphosphate + UDPglucose in the cytosol. MNXR100022_c, encoded by Soil809|Soil809.peg.543.
- D-Glucose 6-phosphate + UDPglucose → H+ + UDP + Alpha,alpha'-Trehalose 6-phosphate in the cytosol. MNXR104927_c, encoded by Soil809|Soil809.peg.1574.
- H2O + Alpha,alpha'-Trehalose 6-phosphate → Phosphate + Trehalose in the cytosol. MNXR138878_c, encoded by Soil809|Soil809.peg.1575.
- Trehalose ⇌ Maltose in the cytosol. MNXR138644_c, encoded by Soil809|Soil809.peg.1945 or Soil809|Soil809.peg.2254.
- Maltose + H2O → 2 D-Glucose in the cytosol. MNXR101350_c, encoded by Soil809|Soil809.peg.1227.
- ATP + D-Glucose → H+ + D-Glucose 6-phosphate + ADP in the cytosol. MNXR100612_c, encoded by Soil809|Soil809.peg.2010 or Soil809|Soil809.peg.2363 or Soil809|Soil809.peg.336.
- D-Glucose 6-phosphate → 1D-myo-Inositol 1-phosphate in the cytosol. MNXR101571_c, no gene assigned.
- H2O + 1D-myo-Inositol 1-phosphate → Myo-Inositol + Phosphate in the cytosol. MNXR101570_c, encoded by Soil809|Soil809.peg.1225.
- Myo-Inositol + Nicotinamide adenine dinucleotide phosphate ⇌ H+ + Nicotinamide adenine dinucleotide phosphate - reduced + 2-Inosose in the cytosol. MNXR100838_c, encoded by Soil809|Soil809.peg.439.
- ATP + 2-Inosose → 2 H+ + Malonate semialdehyde + ADP + Dihydroxyacetone phosphate in the cytosol. MNXR100843_c, encoded by Soil809|Soil809.peg.449.
- Myo-Inositol + Nicotinamide adenine dinucleotide → H+ + Nicotinamide adenine dinucleotide - reduced + 2-Inosose in the cytosol. MNXR100842_c, encoded by Soil809|Soil809.peg.1486.
- D-Glucose 1-phosphate ⇌ D-Glucose 6-phosphate in the cytosol. MNXR102548_c, encoded by Soil809|Soil809.peg.820.
- D-Glucose + Phosphate ⇌ D-Glucose 6-phosphate + H2O in the cytosol. MNXR99912_c, encoded by Soil809|Soil809.peg.2093.
- 6 Phosphosucrose + H2O ⇌ D-Glucose 6-phosphate + D-Fructose in the cytosol. MNXR142010_c, encoded by Soil809|Soil809.peg.401.
- ATP + D-Fructose → H+ + ADP + D-Fructose 6-phosphate in the cytosol. MNXR138514_c, encoded by Soil809|Soil809.peg.1700 or Soil809|Soil809.peg.1958.
- D-Glucose ⇌ D-Fructose in the cytosol. MNXR138924_c, encoded by Soil809|Soil809.peg.1701.
- Sucrose + Phosphate ⇌ D-Glucose 1-phosphate + D-Fructose in the cytosol. MNXR138992_c, encoded by Soil809|Soil809.peg.1818.
- D-glucopyranose ⇌ 2 D-Fructose in the cytosol. MNXR140069_c, encoded by Soil809|Soil809.peg.1701.
- H+ + ATP + D-Glucose 1-phosphate → Diphosphate + ADPglucose in the cytosol. MNXR100243_c, encoded by Soil809|Soil809.peg.2249 or Soil809|Soil809.peg.543.
- ADPglucose → H+ + ADP + Glycogen in the cytosol. MNXR100223_c, no gene assigned.
- Phosphate + Glycogen → D-Glucose 1-phosphate in the cytosol. MNXR100214_c, encoded by Soil809|Soil809.peg.232 or Soil809|Soil809.peg.234.
- a 1,4-α-D-glucan ⇌ Glycogen in the cytosol. MNXR115941_c, encoded by Soil809|Soil809.peg.234.
- Phosphate + Glycogen → Maltotetraose + α-D-glucopyranose 1-phosphate in the cytosol. MNXR140083_c, encoded by Soil809|Soil809.peg.232.
- H2O + Maltotetraose → D-Glucose + Maltotriose in the cytosol. MNXR138615_c, encoded by Soil809|Soil809.peg.1231.
- Melibiose + H2O ⇌ D-Galactose + D-Glucose in the cytosol. MNXR97317_c, encoded by Soil809|Soil809.peg.2262.
- H2O + Manninotriose ⇌ Melibiose + D-Galactose in the cytosol. MNXR101747_c, encoded by Soil809|Soil809.peg.2262.
- ATP + D-Galactose → H+ + Alpha-D-Galactose 1-phosphate + ADP in the cytosol. MNXR99985_c, encoded by Soil809|Soil809.peg.1318.
- Alpha-D-Galactose 1-phosphate + UDPglucose → UDP-α-D-galactose + α-D-glucopyranose 1-phosphate in the cytosol. MNXR140062_c, encoded by Soil809|Soil809.peg.1319.
- H+ + UTP + α-D-glucopyranose 1-phosphate → Diphosphate + UDPglucose in the cytosol. MNXR140068_c, encoded by Soil809|Soil809.peg.543.
- H2O + 2 Nicotinamide adenine dinucleotide + UDPglucose → 3 H+ + 2 Nicotinamide adenine dinucleotide - reduced + UDP-D-glucuronate in the cytosol. MNXR105063_c, encoded by Soil809|Soil809.peg.1481.
- UDP-D-glucuronate + L-Tryptophan ⇌ Tryptophanyl-beta-D-glucuronide + UDP in the cytosol. MNXR100233_c, no gene assigned.
- Tryptophanyl-beta-D-glucuronide + H2O → H+ + D-Glucuronate + L-Tryptophan in the cytosol. MNXR100157_c, no gene assigned.
- D-Glucuronate ⇌ D-Fructuronate in the cytosol. MNXR100468_c, encoded by Soil809|Soil809.peg.436.
- D-Mannonate + Nicotinamide adenine dinucleotide ⇌ H+ + Nicotinamide adenine dinucleotide - reduced + D-Fructuronate in the cytosol. MNXR101389_c, encoded by Soil809|Soil809.peg.435.
- UDPglucose ⇌ UDP-α-D-galactose in the cytosol. MNXR105057_c, encoded by Soil809|Soil809.peg.1520 or Soil809|Soil809.peg.1501 or Soil809|Soil809.peg.1260 or Soil809|Soil809.peg.1507.
- H+ + UTP + Alpha-D-Galactose 1-phosphate ⇌ Diphosphate + UDP-α-D-galactose in the cytosol. MNXR100014_c, encoded by Soil809|Soil809.peg.1319.
- alpha-D-glucose 6-phosphate + UDPglucose ⇌ UDP + 2 Alpha,alpha'-Trehalose 6-phosphate in the cytosol. MNXR105077_c, encoded by Soil809|Soil809.peg.1574.
- H2O + Alpha,alpha'-Trehalose 6-phosphate → TRHL + Phosphate in the cytosol. MNXR104926_c, encoded by Soil809|Soil809.peg.1575.
- Maltose ⇌ TRHL in the cytosol. MNXR101757_c, encoded by Soil809|Soil809.peg.2254.
- TRHL + H2O → beta D Glucose + α-D-glucopyranose in the cytosol. MNXR124067_c, encoded by Soil809|Soil809.peg.2376.
- α-D-glucopyranose ⇌ beta D Glucose in the cytosol. MNXR107082_c, encoded by Soil809|Soil809.peg.1321.
- beta D Glucose + ATP ⇌ Beta D glucose 6 phosphate C6H11O9P + ADP in the cytosol. MNXR107081_c, encoded by Soil809|Soil809.peg.2363.
- Nicotinamide adenine dinucleotide phosphate + Beta D glucose 6 phosphate C6H11O9P → H+ + 6-phospho-D-glucono-1,5-lactone + Nicotinamide adenine dinucleotide phosphate - reduced in the cytosol. MNXR99903_c, encoded by Soil809|Soil809.peg.2375.
- D-Glucose 6-phosphate ⇌ Beta D glucose 6 phosphate C6H11O9P in the cytosol. MNXR99909_c, encoded by Soil809|Soil809.peg.2232.
- alpha-D-glucose 6-phosphate ⇌ Beta D glucose 6 phosphate C6H11O9P in the cytosol. MNXR99911_c, encoded by Soil809|Soil809.peg.2233 or Soil809|Soil809.peg.2232.
- H2O + linamarin ⇌ beta D Glucose + 2-hydroxy-2-methylpropanenitrile in the cytosol. MNXR113425_c, encoded by Soil809|Soil809.peg.827 or Soil809|Soil809.peg.1279.
- 2 Sucrose + H2O ⇌ beta-D-fructofuranose + α-D-glucopyranose in the cytosol. MNXR104242_c, encoded by Soil809|Soil809.peg.1227.
- beta-D-fructofuranose + ATP → H+ + ADP + 2 β-D-fructofuranose 6-phosphate in the cytosol. MNXR95167_c, encoded by Soil809|Soil809.peg.1958.
- H2O + 1-alpha-D-[(1->4)-alpha-D-Glucosyl](n-1)-alpha-D-glucopyranoside ⇌ TRHL + 3 a maltodextrin in the cytosol. MNXR114554_c, encoded by Soil809|Soil809.peg.1031.
- a maltodextrin → Maltooligosyltrehalose in the cytosol. MNXR115629_c, encoded by Soil809|Soil809.peg.1030.
- H2O + Maltooligosyltrehalose → Trehalose + Maltopentaose in the cytosol. MNXR138630_c, encoded by Soil809|Soil809.peg.1031.
- H2O + Maltopentaose → D-Glucose + Maltotetraose in the cytosol. MNXR138616_c, encoded by Soil809|Soil809.peg.1231.
- 2 β-D-cellobiose + H2O ⇌ 2 D-Glucose in the cytosol. MNXR96241_c, encoded by Soil809|Soil809.peg.827 or Soil809|Soil809.peg.1279.
- H2O + 2 Alpha,alpha'-Trehalose 6-phosphate ⇌ 2 D-Glucose 6-phosphate + D-Glucose in the cytosol. MNXR104925_c, encoded by Soil809|Soil809.peg.2254 or Soil809|Soil809.peg.1227.
- α-D-glucopyranose 1-phosphate ⇌ D-Glucose 6-phosphate in the cytosol. MNXR140129_c, encoded by Soil809|Soil809.peg.820 or Soil809|Soil809.peg.1526.
- 2 D-Glucose 6-phosphate + ADPglucose → H+ + 2 Alpha,alpha'-Trehalose 6-phosphate + ADP in the cytosol. MNXR121971_c, encoded by Soil809|Soil809.peg.1574.
- H2O + 2 Alpha,alpha'-Trehalose 6-phosphate → 2 D-Glucose 6-phosphate + D-glucopyranose in the cytosol. MNXR141020_c, encoded by Soil809|Soil809.peg.1227.
- ATP + D-glucopyranose → H+ + 2 D-Glucose 6-phosphate + ADP in the cytosol. MNXR140070_c, encoded by Soil809|Soil809.peg.2363.
- Nicotinamide adenine dinucleotide + D-glucopyranose ⇌ H+ + Nicotinamide adenine dinucleotide - reduced + D-glucono-1,5-lactone in the cytosol. MNXR140071_c, encoded by Soil809|Soil809.peg.2451 or Soil809|Soil809.peg.1569 or Soil809|Soil809.peg.444 or Soil809|Soil809.peg.1367.
- Nicotinamide adenine dinucleotide phosphate + D-glucopyranose → H+ + D-glucono-1,5-lactone + Nicotinamide adenine dinucleotide phosphate - reduced in the cytosol. MNXR140072_c, encoded by Soil809|Soil809.peg.2451 or Soil809|Soil809.peg.1569 or Soil809|Soil809.peg.444 or Soil809|Soil809.peg.1367.
- Maltotetraose + Phosphate → Maltotriose + α-D-glucopyranose 1-phosphate in the cytosol. MNXR140932_c, encoded by Soil809|Soil809.peg.232.
- H2O + Maltotriose → Maltose + D-Glucose in the cytosol. MNXR138614_c, encoded by Soil809|Soil809.peg.1231.
- Maltose + H2O → 2 D-glucopyranose in the cytosol. MNXR140588_c, encoded by Soil809|Soil809.peg.1227.
- 3 Maltose + ATP → H+ + 2 α-maltose 1-phosphate + ADP in the cytosol. MNXR113342_c, encoded by Soil809|Soil809.peg.1945.
- α-maltose 1-phosphate → Phosphate + a 1,4-α-D-glucan in the cytosol. MNXR117868_c, encoded by Soil809|Soil809.peg.233.
- a 1,4-α-D-glucan → starch in the cytosol. MNXR122009_c, encoded by Soil809|Soil809.peg.234.
- Phosphate + 2 starch ⇌ α-D-glucopyranose 1-phosphate + 3 a maltodextrin in the cytosol. MNXR107311_c, encoded by Soil809|Soil809.peg.232 or Soil809|Soil809.peg.1206 or Soil809|Soil809.peg.1687 or Soil809|Soil809.peg.1029.
- 3 a maltodextrin ⇌ 1-alpha-D-[(1->4)-alpha-D-Glucosyl](n-1)-alpha-D-glucopyranoside in the cytosol. MNXR107193_c, encoded by Soil809|Soil809.peg.1030.
- H2O + 3 a maltodextrin ⇌ 3 Maltose in the cytosol. MNXR114560_c, encoded by Soil809|Soil809.peg.1206 or Soil809|Soil809.peg.2254 or Soil809|Soil809.peg.1227 or Soil809|Soil809.peg.1231.
- ⇌ 3 Maltose in the cytosol. MNXR107312_c, encoded by Soil809|Soil809.peg.1206 or Soil809|Soil809.peg.2254 or Soil809|Soil809.peg.1227 or Soil809|Soil809.peg.1231.
- α-D-glucopyranose 1-phosphate + a phosphorylated phosphoglucomutase → α-glucose 1,6-bisphosphate + a phosphoglucomutase in the cytosol. MNXR140642_c, encoded by Soil809|Soil809.peg.820 or Soil809|Soil809.peg.1526.
- α-glucose 1,6-bisphosphate + a phosphoglucomutase → D-Glucose 6-phosphate + a phosphorylated phosphoglucomutase in the cytosol. MNXR120568_c, encoded by Soil809|Soil809.peg.820 or Soil809|Soil809.peg.1526.
- H+ + ATP + α-D-glucopyranose 1-phosphate → Diphosphate + ADPglucose in the cytosol. MNXR140067_c, encoded by Soil809|Soil809.peg.2249.
- ADPglucose + α-D-glucopyranose 1-phosphate → H+ + 2 α-maltose 1-phosphate + ADP in the cytosol. MNXR140726_c, encoded by Soil809|Soil809.peg.2250.
- ADPglucose + α-D-glucopyranose 1-phosphate ⇌ 2 α-maltose 1-phosphate + ADP in the cytosol. MNXR114824_c, encoded by Soil809|Soil809.peg.2250.
- H2O + Maltotriose → Maltose + D-glucopyranose in the cytosol. MNXR140933_c, encoded by Soil809|Soil809.peg.1227.
- H2O + Maltopentaose → Maltotetraose + D-glucopyranose in the cytosol. MNXR140393_c, encoded by Soil809|Soil809.peg.1227.
- Phosphate + Maltopentaose → Maltotetraose + α-D-glucopyranose 1-phosphate in the cytosol. MNXR140396_c, encoded by Soil809|Soil809.peg.232.